Pathway: Phenylalanine metabolism - Pseudoalteromonas sp. MM1
KEGG pathway psmm00360
Organism: Pseudoalteromonas sp. MM1 (Prokaryotes > Bacteria > other Gammaproteobacteria > Pseudoalteromonas)
Derived from the reference map by orthology, which does not show that the pathway is active here.
Class: Metabolism > Amino acid metabolism

## Reactions
trans-Cinnamate => cis-3-(3-Carboxyethenyl)-3,5-cyclohexadiene-1,2-diol. trans-Cinnamate + Oxygen + NADH + H+ <=> cis-3-(3-Carboxyethenyl)-3,5-cyclohexadiene-1,2-diol + NAD+ (R06783, EC 1.14.12.19). Catalysed by 3-phenylpropionate/trans-cinnamate dioxygenase ferredoxin reductase component: PspMM1_18420.
Phenylpropanoate => cis-3-(Carboxy-ethyl)-3,5-cyclo-hexadiene-1,2-diol. Phenylpropanoate + Oxygen + NADH + H+ <=> cis-3-(Carboxy-ethyl)-3,5-cyclo-hexadiene-1,2-diol + NAD+ (R06782, EC 1.14.12.19). Catalysed by 3-phenylpropionate/trans-cinnamate dioxygenase ferredoxin reductase component: PspMM1_18420.
Phenylpyruvate <=> L-Phenylalanine. L-Phenylalanine + 2-Oxoglutarate <=> Phenylpyruvate + L-Glutamate (R00694, EC 2.6.1.1, 2.6.1.9). Catalysed by aspartate aminotransferase: aspC (PspMM1_10250); histidinol-phosphate aminotransferase: hisC (PspMM1_37270).
Phenylpyruvate => 2-Hydroxyphenylacetate. Phenylpyruvate + Oxygen <=> 2-Hydroxyphenylacetate + CO2 (R01372, EC 1.13.11.27). Catalysed by 4-hydroxyphenylpyruvate dioxygenase: hppD (PspMM1_23020).
2-Phenylacetamide => Phenylacetic acid. 2-Phenylacetamide + H2O <=> Phenylacetic acid + Ammonia (R02540, EC 3.5.1.4). Catalysed by amidase: PspMM1_34170.
L-Phenylalanine => 2-Phenylacetamide. L-Phenylalanine + Oxygen <=> 2-Phenylacetamide + CO2 (R00698, EC 1.11.1.21). Catalysed by catalase-peroxidase: katG1 (PspMM1_39440).
L-Phenylalanine => L-Tyrosine. Tetrahydrobiopterin + L-Phenylalanine + Oxygen <=> Dihydrobiopterin + L-Tyrosine + H2O (R01795, EC 1.14.16.1). Catalysed by phenylalanine-4-hydroxylase: phhA (PspMM1_22140).
